Latilactobacillus_curvatus_ELA204096_testmultiplegenomes (TheMEMOLab/SalmonMicrobialGenomeAtlas_SMGA): Starch and sucrose metabolism
Organism: Latilactobacillus curvatus
6 reactions and 8 genes.

1. 1,4-beta-D-Glucan glucohydrolase (BGLA), EC 3.2.1.21, 3.2.1.74
   cellobiose + H2O => 2 D-glucose  (cytosol)
   Genes: Latilactobacillus_curvatus_ELA204096__testmultiplegenomes.RAST.CDS.342 or Latilactobacillus_curvatus_ELA204096__testmultiplegenomes.RAST.CDS.341 or Latilactobacillus_curvatus_ELA204096__testmultiplegenomes.RAST.CDS.578

2. Maltose phosphorylase (MLTP4)
   Maltose + phosphate <=> beta D-Glucose 1-phosphate + D-glucose  (cytosol)
   Genes: Latilactobacillus_curvatus_ELA204096__testmultiplegenomes.RAST.CDS.1622

3. alpha,alpha-Trehalose:orthophosphate beta-D-glucosyltransferase (TREGLUDR2)
   phosphate + Trehalose <=> beta D-Glucose 1-phosphate + D-glucose  (cytosol)
   Genes: Latilactobacillus_curvatus_ELA204096__testmultiplegenomes.RAST.CDS.1622

4. maltose O-acetyltransferase (MALTATr), EC 2.3.1.79
   Acetyl-CoA + Maltose <=> Acetyl-maltose + CoA  (cytosol)
   Genes: Latilactobacillus_curvatus_ELA204096__testmultiplegenomes.RAST.CDS.1047

5. trehalose-6-phosphate hydrolase (TRE6PH), EC 3.2.1.122, 3.2.1.93
   H2O + alpha,alpha-Trehalose 6-phosphate => D-Glucose 6-phosphate + D-glucose  (cytosol)
   Genes: Latilactobacillus_curvatus_ELA204096__testmultiplegenomes.RAST.CDS.1365 or Latilactobacillus_curvatus_ELA204096__testmultiplegenomes.RAST.CDS.1364

6. trehalose 6-phosphate:phosphate b-D-glucosyltransferase (TRE6PPGT)
   phosphate + alpha,alpha-Trehalose 6-phosphate <=> D-Glucose 1-phosphate + D-Glucose 6-phosphate  (cytosol)
   Genes: Latilactobacillus_curvatus_ELA204096__testmultiplegenomes.RAST.CDS.1821

Genes: Latilactobacillus_curvatus_ELA204096__testmultiplegenomes.RAST.CDS.342, Latilactobacillus_curvatus_ELA204096__testmultiplegenomes.RAST.CDS.341, Latilactobacillus_curvatus_ELA204096__testmultiplegenomes.RAST.CDS.578, Latilactobacillus_curvatus_ELA204096__testmultiplegenomes.RAST.CDS.1047, Latilactobacillus_curvatus_ELA204096__testmultiplegenomes.RAST.CDS.1622, Latilactobacillus_curvatus_ELA204096__testmultiplegenomes.RAST.CDS.1365, Latilactobacillus_curvatus_ELA204096__testmultiplegenomes.RAST.CDS.1364, Latilactobacillus_curvatus_ELA204096__testmultiplegenomes.RAST.CDS.1821